Folate biosynthesis in an organism or community that the file does not name
Subsystem of GCF_964063385.1_Latilactobacillus_curvatus_J116_protein_gapfilled_noO2_appliedMedium (Shinzen31/models_gapfilled), a genome-scale metabolic model of an organism or community that the file does not name. It holds 6 reactions and 3 genes.
The model file names no subsystems; reactions are grouped by the subsystem or pathway that their identifiers have in BiGG, VMH, KEGG or MetaCyc, so a group may be only a fragment of its pathway.

reaction | equation | compartment | EC | gene rule | PMID
rxn15454_c0: Tetrahydrofolyl-[Glu](n):L-glutamate gamma-ligase (ADP-forming) | ATP + L-Glutamate ⇌ ADP + Phosphate + THF-L-glutamate | cytosol | 6.3.2.17 | - | -
rxn06628_c0: tetrahydropteroyl-poly-gamma-glutamate gamma-glutamylhydrolase | THF-L-glutamate ⇌ Tetrahydrofolate + Poly-L-glutamate | cytosol | 3.4.19.9 | - | -
rxn00689_c0: Tetrahydrofolate:L-glutamate gamma-ligase (ADP-forming) | ATP + L-Glutamate + Tetrahydrofolate → ADP + Phosphate + H+ + THF-L-glutamate | cytosol | 6.3.2.17 | WP_004270682.1 | -
rxn01603_c0: 7,8-dihydropteroate:L-glutamate ligase (ADP-forming) | Dihydropteroate + ATP + L-Glutamate → ADP + Phosphate + H+ + Dihydrofolate | cytosol | 6.3.2.12, 6.3.2.17 | WP_004270682.1 and WP_004270682.1 | -
rxn03421_c0: 2,5-Diaminopyrimidine nucleoside triphosphate mutase | 2,5-Diaminopyrimidine nucleoside triphosphate ⇌ 2,5-Diamino-6-(5'-triphosphoryl-3',4'-trihydroxy-2'-oxopentyl)- amino-4-oxopyrimidine | cytosol | 3.5.4.16 | WP_116843405.1 | -
rxn03174_c0: 2-Amino-4-hydroxy-6-(erythro-1,2,3-trihydroxypropyl) dihydropteridine triphosphate hydrolase | 2,5-Diamino-6-(5'-triphosphoryl-3',4'-trihydroxy-2'-oxopentyl)- amino-4-oxopyrimidine → 7,8-Dihydroneopterin 3'-triphosphate + H2O | cytosol | 3.5.4.16 | WP_076789754.1 | -

Genes: WP_076789754.1, WP_004270682.1, WP_116843405.1